Treponema_bryantii_NK4A124_[TrebryNK4A124_FD] (thh32/MiMiC2): TCA cycle VI (Helicobacter)
Organism: Treponema bryantii NK4A124
13 reactions and 4 genes.

- L-Malate <-> H2O + Fumarate in the cytosol. (S)-malate hydro-lyase (fumarate-forming) (EC 4.2.1.2), encoded by scaffold00003_83525_84904.
- Fumarate + Menaquinol 8 -> Succinate + Menaquinone 8 in the cytosol. fumarate reductase (EC 1.3.5.4), encoded by scaffold00003_97860_99167.
- Fumarate [cytosol] + mql7 [extracellular space] <-> Succinate [cytosol] + Menaquinone 7 [extracellular space]. succinate dehydrogenase (menaquinol 7:0 proton) (EC 1.3.5.4), encoded by scaffold00003_97860_99167.
- Fumarate + 2-Demethylmenaquinol 8 -> Succinate + 2-Demethylmenaquinone 8 in the cytosol. fumarate reductase (EC 1.3.5.4), encoded by scaffold00003_97860_99167.
- Fumarate + Menaquinol6 -> Succinate + Menaquinone6 in the cytosol. fumarate reductase (EC 1.3.5.4), encoded by scaffold00003_97944_99185.
- Fumarate [cytosol] + methymenaquinol 7 [extracellular space] -> Succinate [cytosol] + methylmenaquinone 7 [extracellular space]. succinate dehydrogenase (methylmenaquinol 7: 0proton) (EC 1.3.5.4), encoded by scaffold00003_97860_99167.
- Citrate <-> Isocitrate in the cytosol. citrate hydroxymutase (EC 4.2.1.3, 4.2.1.4), encoded by scaffold00015_59669_57522.
- Isocitrate <-> H2O + cis-Aconitate in the cytosol. isocitrate hydro-lyase (cis-aconitate-forming) (EC 4.2.1.3, 4.2.1.4), encoded by scaffold00015_59669_57522.
- Citrate <-> H2O + cis-Aconitate in the cytosol. citrate hydro-lyase (cis-aconitate-forming) (EC 4.2.1.3, 4.2.1.4), encoded by scaffold00015_59669_57522.
- D-threo-Isocitric acid <-> H2O + cis-Aconitate in the cytosol. isocitrate hydro-lyase (cis-aconitate-forming) (EC 4.2.1.3, 4.2.1.4), encoded by scaffold00015_59669_57522.
- D-erythro-Isocitric acid <-> H2O + cis-Aconitate in the cytosol. isocitrate hydro-lyase (cis-aconitate-forming) (EC 4.2.1.3, 4.2.1.4), encoded by scaffold00015_59669_57522.
- Citrate <-> D-threo-Isocitric acid in the cytosol. citrate hydroxymutase (EC 4.2.1.3, 4.2.1.4), encoded by scaffold00015_59669_57522.
- Citrate <-> D-erythro-Isocitric acid in the cytosol. citrate hydroxymutase (EC 4.2.1.3, 4.2.1.4), encoded by scaffold00015_59669_57522.

Genes: scaffold00003_83525_84904, scaffold00015_59669_57522, scaffold00003_97860_99167, scaffold00003_97944_99185